Glutathione metabolism - Lactiplantibacillus plantarum ST-III
KEGG pathway lps00480
Organism: Lactiplantibacillus plantarum ST-III (Prokaryotes > Bacteria > Bacilli > Lactiplantibacillus)
Derived from the reference map by orthology, which does not show that the pathway is active here.
Class: Metabolism > Metabolism of other amino acids

[Glutathione biosynthesis, glutamate => glutathione (module M00118, partly present)]
Step 1: L-Glutamate => gamma-L-Glutamyl-L-cysteine. ATP + L-Glutamate + L-Cysteine <=> ADP + Orthophosphate + gamma-L-Glutamyl-L-cysteine (R00894, EC 6.3.2.2). Catalysed by glutamate---cysteine ligase: gshA (LPST_C1925); glutamate---cysteine ligase / glutathione synthase: LPST_C1942.
Step 2: gamma-L-Glutamyl-L-cysteine => Glutathione. ATP + gamma-L-Glutamyl-L-cysteine + Glycine <=> ADP + Orthophosphate + Glutathione (R00497, EC 6.3.2.3). Catalysed by glutamate---cysteine ligase / glutathione synthase: LPST_C1942.

[Further reactions]
NADPH + Glutathione disulfide => NADP+ + Glutathione. 2 Glutathione + NADP+ <=> Glutathione disulfide + NADPH + H+ (R00115, EC 1.8.1.7). Catalysed by glutathione reductase (NADPH): gshR1 (LPST_C0311), gshR2 (LPST_C1016), gshR3 (LPST_C1464), gshR4 (LPST_C2690).
Glutathione => Glutathione disulfide. Hydrogen peroxide + 2 Glutathione <=> Glutathione disulfide + 2 H2O (R00274, EC 1.11.1.9). Catalysed by glutathione peroxidase: gpo (LPST_C0180).
Cys-Gly => Glycine + L-Cysteine. Cys-Gly + H2O <=> L-Cysteine + Glycine (R00899, EC 3.4.11.2). Catalysed by aminopeptidase N: pepN (LPST_C0750).
R-S-Cysteinylglycine => S-Substituted L-cysteine + Glycine. R-S-Cysteinylglycine + H2O <=> S-Substituted L-cysteine + Glycine (R04951, EC 3.4.11.2). Catalysed by aminopeptidase N: pepN.
NADP+ => NADPH. 6-Phospho-D-gluconate + NADP+ <=> D-Ribulose 5-phosphate + CO2 + NADPH + H+ (R01528, EC 1.1.1.44). Catalysed by 6-phosphogluconate dehydrogenase: gnd1 (LPST_C1015), gnd2 (LPST_C1216).
NADP+ => NADPH. beta-D-Glucose 6-phosphate + NADP+ <=> D-Glucono-1,5-lactone 6-phosphate + NADPH + H+ (R02736, EC 1.1.1.363, 1.1.1.49). Catalysed by glucose-6-phosphate 1-dehydrogenase: gpd (LPST_C2204).
